N10-formyl-tetrahydrofolate biosynthesis in an organism or community that the file does not name
Subsystem of output_orthofinder_from_LF82 (PaulineGHG/aucomana), a genome-scale metabolic model of an organism or community that the file does not name. It holds 5 reactions and 6 genes.

- L-homocysteine + a 5-methyltetrahydrofolate -> L-methionine + a tetrahydrofolate in the cytosol. Methionine synthase, encoded by ECIAI1_4241.
- glycine + a tetrahydrofolate + NAD+ <-> a 5,10-methylenetetrahydrofolate + ammonium + CO2 + NADH in the cytosol. glycine cleavage system H protein, encoded by ECIAI1_3023.
- L-serine + a tetrahydrofolate <-> a 5,10-methylenetetrahydrofolate + glycine + H2O in the cytosol. Serine hydroxymethyltransferase, encoded by ECIAI1_2604.
- a 5,10-methylenetetrahydrofolate + dUMP -> dTMP + a 7,8-dihydrofolate in the cytosol. Thymidylate synthase, encoded by ECIAI1_2935.
- a 7,8-dihydrofolate + NADPH + H+ -> a tetrahydrofolate + NADP+ in the cytosol. Uncharacterized oxidoreductase ydgB, encoded by (ECIAI1_0050) or (ECIAI1_1656).

Genes: ECIAI1_0050, ECIAI1_1656, ECIAI1_3023, ECIAI1_2604, ECIAI1_4241, ECIAI1_2935